One subsystem of Path2Models BMID000000140299, a genome-scale metabolic model of Legionella pneumophila (strain Corby): 26 reactions and 43 genes.
The model assigns no subsystems; reactions are grouped by the KEGG pathway of their KEGG reaction, so a group may be only a fragment of its pathway. Arrows are two-way because the pipeline did not curate directions.

reaction | equation | compartment | EC | gene rule | PMID
Succinate:CoA ligase (ADP-forming) | ADP + phosphate + succinyl-CoA(5-) <-> CoA + succinate(2-) + ATP | intracellular | 6.2.1.4, 6.2.1.5 | LPC_2767 or LPC_2768 | -
Succinate:(acceptor) oxidoreductase | H(+) + succinate(2-) + FAD <-> H(+) + FADH2 + fumarate(2-) | intracellular | 1.3.5.1, 1.3.99.1 | LPC_2771 or LPC_2772 or LPC_2773 or LPC_2774 | -
(S)-malate hydro-lyase (fumarate-forming) | H2O + fumarate(2-) <-> (S)-malate | intracellular | 4.2.1.2 | LPC_3244 | -
(S)-malate:NAD+ oxidoreductase | H(+) + NADH(2-) + oxaloacetate <-> NAD(+) + (S)-malate | intracellular | 1.1.1.299, 1.1.1.37, 1.1.1.38 | LPC_1821 | -
succinyl-CoA:malate CoA-transferase | succinyl-CoA(5-) + (S)-malate <-> (S)-malyl-CoA + succinate(2-) | intracellular | 2.8.3.- | LPC_2767 or LPC_2768 | -
(S)-3-Hydroxybutanoyl-CoA:NAD+ oxidoreductase | H(+) + NADH(2-) + acetoacetyl-CoA(4-) <-> (S)-3-hydroxybutanoyl-CoA(4-) + NAD(+) | intracellular | 1.1.1.157, 1.1.1.211, 1.1.1.35 | LPC_0768 or LPC_1023 or LPC_1415 | -
(S)-3-Hydroxybutanoyl-CoA hydro-lyase | H2O + crotonoyl-CoA(4-) <-> (S)-3-hydroxybutanoyl-CoA(4-) | intracellular | 4.2.1.-, 4.2.1.116, 4.2.1.17, 4.2.1.55 | LPC_1023 or LPC_2424 | -
isocitrate hydro-lyase (cis-aconitate-forming) | H2O + cis-aconitate(3-) <-> isocitrate(3-) | intracellular | 4.2.1.3 | LPC_1121 | -
Isocitrate:NADP+ oxidoreductase (decarboxylating) | CO(2) + 2-oxoglutarate + NADPH <-> NADP(+) + isocitrate(3-) | intracellular | 1.1.1.42 | LPC_2479 | -
3-oxopropanoate:NADP+ oxidoreductase (CoA-malonylating) | H(+) + malonyl-CoA(5-) + NADPH <-> CoA + 3-oxopropanoate + NADP(+) | intracellular | 1.2.1.-, 1.2.1.18, 1.2.1.75 | LPC_0149 | -
5,10-methylenetetrahydrofolate:NADP+ oxidoreductase | (6R)-5,10-methylenetetrahydrofolate + NADP(+) <-> (6R)-5,10-methenyltetrahydrofolate + NADPH | intracellular | 1.5.1.5 | LPC_0722 | -
5,10-Methenyltetrahydrofolate 5-hydrolase (decyclizing) | H2O + (6R)-5,10-methenyltetrahydrofolate <-> H(+) + 10-formyltetrahydrofolate(2-) | intracellular | 3.5.4.9, 6.3.4.3 | LPC_0722 | -
Formate:tetrahydrofolate ligase (ADP-forming) | ATP + formate + (6S)-5,6,7,8-tetrahydrofolate <-> 10-formyltetrahydrofolate(2-) + ADP + phosphate | intracellular | 3.5.4.9, 6.3.4.3 | LPC_1103 or LPC_2883 | -
formate:NADP+ oxidoreductase | formate + NADP(+) <-> CO(2) + NADPH | intracellular | 1.2.1.2, 1.2.1.43 | LPC_0360 | -
2-oxoglutarate:ferredoxin oxidoreductase (decarboxylating) | 2 H(+) + CO(2) + 2 reduced ferredoxin + succinyl-CoA(5-) <-> CoA + 2 oxidized ferredoxin + 2-oxoglutarate | intracellular | 1.2.7.3 | LPC_2341 or LPC_2342 or LPC_0921 or LPC_2769 or LPC_2770 | -
pyruvate:ferredoxin 2-oxidoreductase (CoA-acetylating) | H(+) + CO(2) + reduced ferredoxin + acetyl-CoA(4-) <-> CoA + oxidized ferredoxin + pyruvate | intracellular | 1.2.7.-, 1.2.7.1 | LPC_0921 or LPC_0922 or LPC_0923 or LPC_0980 or LPC_0981 or LPC_0982 | -
Pyruvate:carbon-dioxide ligase (ADP-forming) | pyruvate + ATP + bicarbonate <-> H(+) + oxaloacetate + ADP + phosphate | intracellular | 6.4.1.1 | LPC_0475 or LPC_2878 | -
phosphate:oxaloacetate carboxy-lyase (adding phosphate;phosphoenolpyruvate-forming) | H(+) + oxaloacetate + phosphate <-> CO(2) + H2O + phosphoenolpyruvate | intracellular | 4.1.1.31 | LPC_1033 | -
ATP:pyruvate,water phosphotransferase | H2O + pyruvate + ATP <-> 2 H(+) + AMP + phosphoenolpyruvate + phosphate | intracellular | 2.7.9.2 | LPC_2490 or LPC_0157 | -
acetyl-CoA:oxaloacetate C-acetyltransferase [(pro-S)-carboxymethyl-forming, ADP-phosphorylating] | CoA + citrate + ATP <-> acetyl-CoA(4-) + oxaloacetate + ADP + phosphate | intracellular | 2.3.3.8, 4.1.3.6 | LPC_0831 | -
Acetate:CoA ligase (AMP-forming) | diphosphate(3-) + AMP + acetyl-CoA(4-) <-> CoA + acetate + ATP | intracellular | 6.2.1.1 | LPC_0147 | -
ATP:acetate phosphotransferase | acetyl phosphate(2-) + ADP <-> acetate + ATP | intracellular | 2.7.2.1, 2.7.2.15 | LPC_1731 | -
Acetyl-CoA:acetyl-CoA C-acetyltransferase | CoA + acetoacetyl-CoA(4-) <-> 2 acetyl-CoA(4-) | intracellular | 2.3.1.16, 2.3.1.9 | LPC_1024 or LPC_1269 | -
Acetyl-CoA:carbon-dioxide ligase (ADP-forming) | H(+) + malonyl-CoA(5-) + ADP + phosphate <-> acetyl-CoA(4-) + ATP + bicarbonate | intracellular | 6.4.1.2 | LPC_0757 or LPC_2507 or LPC_2880 or LPC_2881 | -
citrate hydro-lyase (cis-aconitate-forming) | H2O + cis-aconitate(3-) <-> citrate | intracellular | 4.2.1.3, 4.2.1.4 | LPC_1121 | -
3-Hydroxypropionyl-CoA hydro-lyase | H2O + acryloyl-CoA(4-) <-> 3-hydroxypropanoyl-CoA(4-) | intracellular | 4.2.1.116, 4.2.1.17 | LPC_1023 | -

Genes: LPC_0147, LPC_2341, LPC_2342, LPC_0921, LPC_2769, LPC_2770, LPC_2767, LPC_2768, LPC_3244, LPC_1121, LPC_1821, LPC_0475, LPC_2878, LPC_0768, LPC_1023, LPC_1415, LPC_2424, LPC_1024, LPC_1269, LPC_1731, LPC_2479, LPC_1033, LPC_2490, LPC_0157, LPC_0757, LPC_2507, LPC_2880, LPC_2881, LPC_0149, LPC_2771, LPC_2772, LPC_2773, LPC_2774, LPC_0722, LPC_1103, LPC_2883, LPC_0922, LPC_0923, LPC_0980, LPC_0981, LPC_0982, LPC_0831, LPC_0360

Subsystem: Carbon fixation pathways in prokaryotes